Results_151012_ethanol_0.25_iMM904_NADcorrected_1127_FTHFLm_YPEtoh (tlawrence3/Tasmanian-Devil): Pentose phosphate pathway
Organism: Saccharomyces cerevisiae S288C
9 reactions and 13 genes.
The model file names no subsystems; reactions are grouped by the subsystem or pathway that their identifiers have in BiGG, VMH, KEGG or MetaCyc, so a group may be only a fragment of its pathway.

1. R_G6PDH2
   D Glucose 6 phosphate + NADP+ -> 6 phospho D glucono 1 5 lactone + H + Nicotinamide adenine dinucleotide phosphate reduced  (cytosol)
   Genes: ZWF1

2. 6-phosphogluconolactonase (R_PGL), EC 3.1.1.31
   6 phospho D glucono 1 5 lactone + H2O -> 6 Phospho D gluconate + H  (cytosol)
   Genes: SOL1 or SOL3 or SOL4 or SOL2

3. Phosphogluconate dehydrogenase (R_GND), EC 1.1.1.351, 1.1.1.44
   6 Phospho D gluconate + NADP+ -> CO2 + Nicotinamide adenine dinucleotide phosphate reduced + D Ribulose 5 phosphate  (cytosol)
   Genes: GND2 or GND1

4. Ribulose 5-phosphate 3-epimerase (R_RPE), EC 5.1.3.1
   D Ribulose 5 phosphate <-> D Xylulose 5 phosphate  (cytosol)
   Genes: RPE1

5. Transketolase (R_TKT1), EC 2.2.1.1
   alpha D Ribose 5 phosphate + D Xylulose 5 phosphate <-> Glyceraldehyde 3 phosphate + Sedoheptulose 7 phosphate  (cytosol)
   Genes: TKL2 or TKL1

6. Transaldolase (R_TALA), EC 2.2.1.2
   Glyceraldehyde 3 phosphate + Sedoheptulose 7 phosphate <-> D Erythrose 4 phosphate + D Fructose 6 phosphate  (cytosol)
   Genes: TAL1 or NQM1

7. Transketolase (R_TKT2), EC 2.2.1.1
   D Erythrose 4 phosphate + D Xylulose 5 phosphate <-> D Fructose 6 phosphate + Glyceraldehyde 3 phosphate  (cytosol)
   Genes: TKL1 or TKL2

8. Ribose-5-phosphate isomerase (R_RPI), EC 5.3.1.6
   alpha D Ribose 5 phosphate <-> D Ribulose 5 phosphate  (cytosol)
   Genes: RKI1

9. Glucose 6 phosphate dehydrogenase  endoplasmic reticulum (R_G6PDH2er), EC 1.1.1.363, 1.1.1.49
   D Glucose 6 phosphate + NADP+ -> 6 phospho D glucono 1 5 lactone + H + Nicotinamide adenine dinucleotide phosphate reduced  (endoplasmic reticulum)

Genes: ZWF1, GND2, GND1, SOL1, SOL3, SOL4, SOL2, RPE1, RKI1, TAL1, NQM1, TKL2, TKL1